One subsystem of AGORA2 Enterococcus faecalis B3031, a genome-scale metabolic model of Enterococcus faecalis B3031, version 2.01: 12 reactions and 12 genes.

reaction | equation | compartment | EC | gene rule | PMID
5aizc decarboxylase | 5-amino-1-(5-phospho-D-ribosyl)imidazole-4-carboxylate + proton → 5-amino-1-(5-phospho-D-ribosyl)imidazole + Carbon dioxide | cytosol | 4.1.1.21 | ((SA7_RS15175 or SA7_RS12660) and SA7_RS12665) or (SA7_RS12660 or SA7_RS15175) or SA7_RS12665 | -
Adenosine Deaminase | Adenosine + Water + proton → Inosine + Ammonium | cytosol | 3.5.4.4 | SA7_RS04780 | -
Purine-Nucleoside Phosphorylase (Inosine) | Inosine + hydrogenphosphate ⇌ Hypoxanthine + alpha-D-Ribose 1-phosphate | cytosol | 2.4.2.1, 2.4.2.15 | SA7_RS04840 or SA7_RS04845 | -
Purine-Nucleoside Phosphorylase (Deoxyinosine) | Deoxyinosine + hydrogenphosphate ⇌ 2-Deoxy-D-ribose 1-phosphate + Hypoxanthine | cytosol | 2.4.2.1, 2.4.2.4 | SA7_RS04840 or SA7_RS04845 | -
Purine-Nucleoside Phosphorylase (Deoxyadenosine) | 2-deoxyadenosine + hydrogenphosphate ⇌ 2-Deoxy-D-ribose 1-phosphate + Adenine | cytosol | 2.4.2.1 | SA7_RS04840 or SA7_RS04845 | -
Purine-Nucleoside Phosphorylase (Deoxyguanosine) | Deoxyguanosine + hydrogenphosphate ⇌ 2-Deoxy-D-ribose 1-phosphate + Guanine | cytosol | 2.4.2.1, 2.4.2.4 | SA7_RS04840 or SA7_RS04845 | -
Purine-Nucleoside Phosphorylase (Guanosine) | Guanosine + hydrogenphosphate ⇌ Guanine + alpha-D-Ribose 1-phosphate | cytosol | 2.4.2.1, 2.4.2.15 | SA7_RS04840 or SA7_RS04845 | -
adenosine hydrolase | Adenosine + Water → Adenine + D-ribose | cytosol | 3.2.2.8 | SA7_RS13285 | -
allantoinase | Allantoin + Water → allantoate + proton | cytosol | 3.5.2.5 | SA7_RS18315 | -
5-Nucleotidase (IMP) | Water + IMP → Inosine + hydrogenphosphate | cytosol | 3.1.3.5, 3.1.3.99 | SA7_RS04465 | -
xanthine phosphoribosyltransferase | 5-Phospho-alpha-D-ribose 1-diphosphate + Xanthine → Diphosphate + Xanthosine 5-phosphate | cytosol | 2.4.2.22, 2.4.2.8 | SA7_RS05200 or SA7_RS15190 | -
Xanthine:NAD+ Oxidoreductase | Water + Nicotinamide adenine dinucleotide + Xanthine → proton + Nicotinamide adenine dinucleotide - reduced + Urate | cytosol | 1.17.1.4 | unknown gene and SA7_RS15980 and SA7_RS15980 | -

Genes: SA7_RS15175, SA7_RS12660, SA7_RS12665, SA7_RS04780, SA7_RS13285, SA7_RS18315, SA7_RS04465, SA7_RS04840, SA7_RS04845, SA7_RS05200, SA7_RS15190, SA7_RS15980

Subsystem: Purine catabolism